# Fatty acid metabolism - Streptomyces ambofaciens
KEGG pathway samb01212
Organism: Streptomyces ambofaciens (Prokaryotes > Bacteria > Actinomycetota > Streptomyces)
Genes are placed on KEGG's reference pathway by orthology. The organism may not use every step.
Class: Pathway map

[beta-Oxidation (module M00087, complete in this genome)]
1) Palmitoyl-CoA => trans-Hexadec-2-enoyl-CoA. Palmitoyl-CoA + FAD <=> trans-Hexadec-2-enoyl-CoA + FADH2 (R01279, EC 1.3.8.7, 1.3.8.8). Catalysed by acyl-CoA dehydrogenase: SAM23877_0488, SAM23877_1749, SAM23877_5698; long-chain-acyl-CoA dehydrogenase: SAM23877_2809.
2) trans-Hexadec-2-enoyl-CoA <=> (S)-3-Hydroxyhexadecanoyl-CoA. (S)-3-Hydroxyhexadecanoyl-CoA <=> trans-Hexadec-2-enoyl-CoA + H2O (R04738, EC 4.2.1.17). Catalysed by enoyl-CoA hydratase: echA (SAM23877_5198); 3-hydroxyacyl-CoA dehydrogenase / enoyl-CoA hydratase / 3-hydroxybutyryl-CoA epimerase: SAM23877_6384.
3) (S)-3-Hydroxyhexadecanoyl-CoA <=> 3-Oxopalmitoyl-CoA. (S)-3-Hydroxyhexadecanoyl-CoA + NAD+ <=> 3-Oxopalmitoyl-CoA + NADH + H+ (R04737, EC 1.1.1.35). Catalysed by 3-hydroxyacyl-CoA dehydrogenase / enoyl-CoA hydratase / 3-hydroxybutyryl-CoA epimerase: SAM23877_6384.
4) 3-Oxopalmitoyl-CoA <=> Tetradecanoyl-CoA + Acetyl-CoA. Tetradecanoyl-CoA + Acetyl-CoA <=> CoA + 3-Oxopalmitoyl-CoA (R03991, EC 2.3.1.16). Catalysed by acetyl-CoA acyltransferase: fadA (SAM23877_5745).
5) Tetradecanoyl-CoA => trans-Tetradec-2-enoyl-CoA. Tetradecanoyl-CoA + FAD <=> trans-Tetradec-2-enoyl-CoA + FADH2 (R03990, EC 1.3.8.7, 1.3.8.8). Catalysed by acyl-CoA dehydrogenase: SAM23877_0488, SAM23877_1749, SAM23877_5698; long-chain-acyl-CoA dehydrogenase: SAM23877_2809.
6) trans-Tetradec-2-enoyl-CoA <=> (S)-3-Hydroxytetradecanoyl-CoA. (S)-3-Hydroxytetradecanoyl-CoA <=> trans-Tetradec-2-enoyl-CoA + H2O (R04740, EC 4.2.1.17). Catalysed by enoyl-CoA hydratase: echA; 3-hydroxyacyl-CoA dehydrogenase / enoyl-CoA hydratase / 3-hydroxybutyryl-CoA epimerase: SAM23877_6384.
7) (S)-3-Hydroxytetradecanoyl-CoA <=> 3-Oxotetradecanoyl-CoA. (S)-3-Hydroxytetradecanoyl-CoA + NAD+ <=> 3-Oxotetradecanoyl-CoA + NADH (R04739, EC 1.1.1.35). Catalysed by 3-hydroxyacyl-CoA dehydrogenase / enoyl-CoA hydratase / 3-hydroxybutyryl-CoA epimerase: SAM23877_6384.
8) 3-Oxotetradecanoyl-CoA <=> Lauroyl-CoA + Acetyl-CoA. Lauroyl-CoA + Acetyl-CoA <=> CoA + 3-Oxotetradecanoyl-CoA (R03858, EC 2.3.1.16). Catalysed by acetyl-CoA acyltransferase: fadA.
9) Lauroyl-CoA => 2-trans-Dodecenoyl-CoA. Lauroyl-CoA + FAD <=> 2-trans-Dodecenoyl-CoA + FADH2 (R03857, EC 1.3.8.7, 1.3.8.8). Catalysed by acyl-CoA dehydrogenase: SAM23877_0488, SAM23877_1749, SAM23877_5698; long-chain-acyl-CoA dehydrogenase: SAM23877_2809.
10) 2-trans-Dodecenoyl-CoA <=> (S)-3-Hydroxydodecanoyl-CoA. (S)-3-Hydroxydodecanoyl-CoA <=> 2-trans-Dodecenoyl-CoA + H2O (R04170, EC 4.2.1.17). Catalysed by enoyl-CoA hydratase: echA; 3-hydroxyacyl-CoA dehydrogenase / enoyl-CoA hydratase / 3-hydroxybutyryl-CoA epimerase: SAM23877_6384.
11) (S)-3-Hydroxydodecanoyl-CoA <=> 3-Oxododecanoyl-CoA. (S)-3-Hydroxydodecanoyl-CoA + NAD+ <=> 3-Oxododecanoyl-CoA + NADH + H+ (R04741, EC 1.1.1.35). Catalysed by 3-hydroxyacyl-CoA dehydrogenase / enoyl-CoA hydratase / 3-hydroxybutyryl-CoA epimerase: SAM23877_6384.
12) 3-Oxododecanoyl-CoA <=> Decanoyl-CoA + Acetyl-CoA. Decanoyl-CoA + Acetyl-CoA <=> CoA + 3-Oxododecanoyl-CoA (R04742, EC 2.3.1.16). Catalysed by acetyl-CoA acyltransferase: fadA.
13) Decanoyl-CoA => trans-Dec-2-enoyl-CoA. Decanoyl-CoA + FAD <=> trans-Dec-2-enoyl-CoA + FADH2 (R04754, EC 1.3.8.7, 1.3.8.8). Catalysed by acyl-CoA dehydrogenase: SAM23877_0488, SAM23877_1749, SAM23877_5698; long-chain-acyl-CoA dehydrogenase: SAM23877_2809.
14) trans-Dec-2-enoyl-CoA <=> (S)-Hydroxydecanoyl-CoA. (S)-Hydroxydecanoyl-CoA <=> trans-Dec-2-enoyl-CoA + H2O (R04744, EC 4.2.1.17). Catalysed by enoyl-CoA hydratase: echA; 3-hydroxyacyl-CoA dehydrogenase / enoyl-CoA hydratase / 3-hydroxybutyryl-CoA epimerase: SAM23877_6384.
15) (S)-Hydroxydecanoyl-CoA <=> 3-Oxodecanoyl-CoA. Reaction R04743. No gene is listed for this step.
16) 3-Oxodecanoyl-CoA <=> Octanoyl-CoA + Acetyl-CoA. Octanoyl-CoA + Acetyl-CoA <=> CoA + 3-Oxodecanoyl-CoA (R03778, EC 2.3.1.16). Catalysed by acetyl-CoA acyltransferase: fadA.
17) Octanoyl-CoA => trans-Oct-2-enoyl-CoA. Octanoyl-CoA + FAD <=> trans-Oct-2-enoyl-CoA + FADH2 (R03777, EC 1.3.8.7, 1.3.8.8). Catalysed by acyl-CoA dehydrogenase: SAM23877_0488, SAM23877_1749, SAM23877_5698; long-chain-acyl-CoA dehydrogenase: SAM23877_2809.
18) trans-Oct-2-enoyl-CoA <=> (S)-3-Hydroxyoctanoyl-CoA. (S)-3-Hydroxyoctanoyl-CoA <=> trans-Oct-2-enoyl-CoA + H2O (R04746, EC 4.2.1.17). Catalysed by enoyl-CoA hydratase: echA; 3-hydroxyacyl-CoA dehydrogenase / enoyl-CoA hydratase / 3-hydroxybutyryl-CoA epimerase: SAM23877_6384.
19) (S)-3-Hydroxyoctanoyl-CoA <=> 3-Oxooctanoyl-CoA. (S)-3-Hydroxyoctanoyl-CoA + NAD+ <=> 3-Oxooctanoyl-CoA + NADH + H+ (R04745, EC 1.1.1.35). Catalysed by 3-hydroxyacyl-CoA dehydrogenase / enoyl-CoA hydratase / 3-hydroxybutyryl-CoA epimerase: SAM23877_6384.
20) 3-Oxooctanoyl-CoA <=> Hexanoyl-CoA + Acetyl-CoA. Hexanoyl-CoA + Acetyl-CoA <=> CoA + 3-Oxooctanoyl-CoA (R04747, EC 2.3.1.16). Catalysed by acetyl-CoA acyltransferase: fadA.
21) Hexanoyl-CoA => trans-Hex-2-enoyl-CoA. Hexanoyl-CoA + FAD <=> trans-Hex-2-enoyl-CoA + FADH2 (R04751, EC 1.3.8.7, 1.3.8.8). Catalysed by acyl-CoA dehydrogenase: SAM23877_0488, SAM23877_1749, SAM23877_5698; long-chain-acyl-CoA dehydrogenase: SAM23877_2809.
22) trans-Hex-2-enoyl-CoA <=> (S)-Hydroxyhexanoyl-CoA. (S)-Hydroxyhexanoyl-CoA <=> trans-Hex-2-enoyl-CoA + H2O (R04749, EC 4.2.1.17). Catalysed by enoyl-CoA hydratase: echA; 3-hydroxyacyl-CoA dehydrogenase / enoyl-CoA hydratase / 3-hydroxybutyryl-CoA epimerase: SAM23877_6384.
23) (S)-Hydroxyhexanoyl-CoA <=> 3-Oxohexanoyl-CoA. (S)-Hydroxyhexanoyl-CoA + NAD+ <=> 3-Oxohexanoyl-CoA + NADH + H+ (R04748, EC 1.1.1.35). Catalysed by 3-hydroxyacyl-CoA dehydrogenase / enoyl-CoA hydratase / 3-hydroxybutyryl-CoA epimerase: SAM23877_6384.
24) 3-Oxohexanoyl-CoA <=> Butanoyl-CoA + Acetyl-CoA. Acetyl-CoA + Butanoyl-CoA <=> CoA + 3-Oxohexanoyl-CoA (R01177, EC 2.3.1.16, 2.3.1.9). Catalysed by acetyl-CoA C-acetyltransferase: fadA (SAM23877_3131), SAM23877_4316, SAM23877_5146, SAM23877_6383, bktB (SAM23877_6566); acetyl-CoA acyltransferase: fadA.
25) Butanoyl-CoA <=> Crotonoyl-CoA. Butanoyl-CoA + FAD <=> FADH2 + Crotonoyl-CoA (R01175, EC 1.3.8.7). Catalysed by acyl-CoA dehydrogenase: SAM23877_0488, SAM23877_1749, SAM23877_5698.
26) Crotonoyl-CoA <=> (S)-3-Hydroxybutanoyl-CoA. (S)-3-Hydroxybutanoyl-CoA <=> Crotonoyl-CoA + H2O (R03026, EC 4.2.1.17). Catalysed by enoyl-CoA hydratase: echA; 3-hydroxyacyl-CoA dehydrogenase / enoyl-CoA hydratase / 3-hydroxybutyryl-CoA epimerase: SAM23877_6384.
27) (S)-3-Hydroxybutanoyl-CoA <=> Acetoacetyl-CoA. (S)-3-Hydroxybutanoyl-CoA + NAD+ <=> Acetoacetyl-CoA + NADH + H+ (R01975, EC 1.1.1.35). Catalysed by 3-hydroxyacyl-CoA dehydrogenase / enoyl-CoA hydratase / 3-hydroxybutyryl-CoA epimerase: SAM23877_6384.
28) Acetoacetyl-CoA <=> Acetyl-CoA. 2 Acetyl-CoA <=> CoA + Acetoacetyl-CoA (R00238, EC 2.3.1.16, 2.3.1.9). Catalysed by acetyl-CoA C-acetyltransferase: fadA, SAM23877_4316, SAM23877_5146, SAM23877_6383, bktB; acetyl-CoA acyltransferase: fadA.

[Fatty acid biosynthesis, initiation (module M00082, partly present)]
1) Acetyl-CoA => Malonyl-CoA. ATP + Acetyl-CoA + HCO3- <=> ADP + Orthophosphate + Malonyl-CoA (R00742, EC 6.4.1.2). Catalysed by acetyl-CoA/propionyl-CoA/long-chain acyl-CoA carboxylase, biotin carboxylase, biotin carboxyl carrier protein: bccA (SAM23877_4742).
2) Malonyl-CoA => Malonyl-[acyl-carrier protein]. Malonyl-CoA + Acyl-carrier protein <=> CoA + Malonyl-[acyl-carrier protein] (R01626, EC 2.3.1.39). Catalysed by [acyl-carrier-protein] S-malonyltransferase: fabD (SAM23877_2458).
3) From the substrate of step 1: Acetyl-CoA => Acetyl-[acyl-carrier protein]. Reaction R01624. No gene is listed for this step.
4) Acetyl-[acyl-carrier protein] + Malonyl-[acyl-carrier protein] => Acetoacetyl-[acp]. Acetyl-[acyl-carrier protein] + Malonyl-[acyl-carrier protein] <=> Acetoacetyl-[acp] + CO2 + Acyl-carrier protein (R04355, EC 2.3.1.179). Catalysed by 3-oxoacyl-[acyl-carrier-protein] synthase II: fabF (SAM23877_2461), fabF (SAM23877_3936), fabF (SAM23877_6977), fabF (SAM23877_7347).
- Alternative to steps 3-4: Acetyl-CoA + Malonyl-[acyl-carrier protein] => Acetoacetyl-[acp]. Acetyl-CoA + Malonyl-[acyl-carrier protein] <=> Acetoacetyl-[acp] + CoA + CO2 (R10707, EC 2.3.1.180). Catalysed by 3-oxoacyl-[acyl-carrier-protein] synthase III: fabH (SAM23877_2459), SAM23877_3923, fabH (SAM23877_3930), fabH (SAM23877_6261).

[Further reactions]
- Acetoacetyl-[acp] => (3R)-3-Hydroxybutanoyl-[acyl-carrier protein]. (3R)-3-Hydroxybutanoyl-[acyl-carrier protein] + NADP+ <=> Acetoacetyl-[acp] + NADPH + H+ (R04533, EC 1.1.1.100). Catalysed by 3-oxoacyl-[acyl-carrier protein] reductase: yjdA (SAM23877_1376), fabG (SAM23877_1410), fabG (SAM23877_1883), SAM23877_1902, SAM23877_4315, SAM23877_4494, SAM23877_5025, bdcA (SAM23877_5973).
- Butyryl-[acp] + Malonyl-[acyl-carrier protein] => 3-Oxohexanoyl-[acp]. Butyryl-[acp] + Malonyl-[acyl-carrier protein] <=> 3-Oxohexanoyl-[acp] + CO2 + Acyl-carrier protein (R04952, EC 2.3.1.179). Catalysed by 3-oxoacyl-[acyl-carrier-protein] synthase II: fabF.
- 3-Oxohexanoyl-[acp] => (3R)-3-Hydroxyhexanoyl-[acyl-carrier protein]. (3R)-3-Hydroxyhexanoyl-[acyl-carrier protein] + NADP+ <=> 3-Oxohexanoyl-[acp] + NADPH + H+ (R04953, EC 1.1.1.100). Catalysed by 3-oxoacyl-[acyl-carrier protein] reductase: yjdA, fabG, SAM23877_1902, SAM23877_4315, SAM23877_4494, SAM23877_5025, bdcA.
- Hexanoyl-[acp] + Malonyl-[acyl-carrier protein] => 3-Oxooctanoyl-[acp]. Hexanoyl-[acp] + Malonyl-[acyl-carrier protein] <=> 3-Oxooctanoyl-[acp] + CO2 + Acyl-carrier protein (R04957, EC 2.3.1.179). Catalysed by 3-oxoacyl-[acyl-carrier-protein] synthase II: fabF.
- 3-Oxooctanoyl-[acp] => (3R)-3-Hydroxyoctanoyl-[acyl-carrier protein]. (3R)-3-Hydroxyoctanoyl-[acyl-carrier protein] + NADP+ <=> 3-Oxooctanoyl-[acp] + NADPH + H+ (R04536, EC 1.1.1.100). Catalysed by 3-oxoacyl-[acyl-carrier protein] reductase: yjdA, fabG, SAM23877_1902, SAM23877_4315, SAM23877_4494, SAM23877_5025, bdcA.
- Octanoyl-[acp] + Malonyl-[acyl-carrier protein] => 3-Oxodecanoyl-[acp]. Octanoyl-[acp] + Malonyl-[acyl-carrier protein] <=> 3-Oxodecanoyl-[acp] + CO2 + Acyl-carrier protein (R04960, EC 2.3.1.179). Catalysed by 3-oxoacyl-[acyl-carrier-protein] synthase II: fabF.
- 3-Oxodecanoyl-[acp] => (3R)-3-Hydroxydecanoyl-[acyl-carrier protein]. (3R)-3-Hydroxydecanoyl-[acyl-carrier protein] + NADP+ <=> 3-Oxodecanoyl-[acp] + NADPH (R04534, EC 1.1.1.100). Catalysed by 3-oxoacyl-[acyl-carrier protein] reductase: yjdA, fabG, SAM23877_1902, SAM23877_4315, SAM23877_4494, SAM23877_5025, bdcA.
- Decanoyl-[acp] + Malonyl-[acyl-carrier protein] => 3-Oxododecanoyl-[acp]. Decanoyl-[acp] + Malonyl-[acyl-carrier protein] <=> 3-Oxododecanoyl-[acp] + CO2 + Acyl-carrier protein (R04963, EC 2.3.1.179). Catalysed by 3-oxoacyl-[acyl-carrier-protein] synthase II: fabF.
- 3-Oxododecanoyl-[acp] => (3R)-3-Hydroxydodecanoyl-[acyl-carrier protein]. (3R)-3-Hydroxydodecanoyl-[acyl-carrier protein] + NADP+ <=> 3-Oxododecanoyl-[acp] + NADPH + H+ (R04964, EC 1.1.1.100). Catalysed by 3-oxoacyl-[acyl-carrier protein] reductase: yjdA, fabG, SAM23877_1902, SAM23877_4315, SAM23877_4494, SAM23877_5025, bdcA.
- Dodecanoyl-[acyl-carrier protein] + Malonyl-[acyl-carrier protein] => 3-Oxotetradecanoyl-[acp]. Dodecanoyl-[acyl-carrier protein] + Malonyl-[acyl-carrier protein] <=> 3-Oxotetradecanoyl-[acp] + CO2 + Acyl-carrier protein (R04726, EC 2.3.1.179). Catalysed by 3-oxoacyl-[acyl-carrier-protein] synthase II: fabF.
- 3-Oxotetradecanoyl-[acp] => (3R)-3-Hydroxytetradecanoyl-[acyl-carrier protein]. (3R)-3-Hydroxytetradecanoyl-[acyl-carrier protein] + NADP+ <=> 3-Oxotetradecanoyl-[acp] + NADPH + H+ (R04566, EC 1.1.1.100). Catalysed by 3-oxoacyl-[acyl-carrier protein] reductase: yjdA, fabG, SAM23877_1902, SAM23877_4315, SAM23877_4494, SAM23877_5025, bdcA.
- Tetradecanoyl-[acp] + Malonyl-[acyl-carrier protein] => 3-Oxohexadecanoyl-[acp]. Tetradecanoyl-[acp] + Malonyl-[acyl-carrier protein] <=> 3-Oxohexadecanoyl-[acp] + CO2 + Acyl-carrier protein (R04968, EC 2.3.1.179). Catalysed by 3-oxoacyl-[acyl-carrier-protein] synthase II: fabF.
- 3-Oxohexadecanoyl-[acp] => (3R)-3-Hydroxypalmitoyl-[acyl-carrier protein]. (3R)-3-Hydroxypalmitoyl-[acyl-carrier protein] + NADP+ <=> 3-Oxohexadecanoyl-[acp] + NADPH + H+ (R04543, EC 1.1.1.100). Catalysed by 3-oxoacyl-[acyl-carrier protein] reductase: yjdA, fabG, SAM23877_1902, SAM23877_4315, SAM23877_4494, SAM23877_5025, bdcA.
- Hexadecanoic acid => Palmitoyl-CoA. ATP + Hexadecanoic acid + CoA <=> AMP + Palmitoyl-CoA + Diphosphate (R01280, EC 6.2.1.3). Catalysed by long-chain-fatty-acid---CoA ligase: SAM23877_0879, SAM23877_1751, fadD (SAM23877_2228), SAM23877_2607, fadD (SAM23877_2750), fadD (SAM23877_4318), fadD (SAM23877_6254), SAM23877_6455, cgc22 (SAM23877_6654).
- Hexadecanoyl-[acp] => 3-Oxostearoyl-[acp]. Hexadecanoyl-[acp] + Malonyl-[acyl-carrier protein] <=> 3-Oxostearoyl-[acp] + Acyl-carrier protein + CO2 (R07762, EC 2.3.1.179). Catalysed by 3-oxoacyl-[acyl-carrier-protein] synthase II: fabF.
- 3-Oxostearoyl-[acp] => (3R)-3-Hydroxyoctadecanoyl-[acyl-carrier protein]. 3-Oxostearoyl-[acp] + NADPH + H+ <=> (3R)-3-Hydroxyoctadecanoyl-[acyl-carrier protein] + NADP+ (R07763, EC 1.1.1.100). Catalysed by 3-oxoacyl-[acyl-carrier protein] reductase: yjdA, fabG, SAM23877_1902, SAM23877_4315, SAM23877_4494, SAM23877_5025, bdcA.
- Links Octadecanoyl-[acyl-carrier protein] and Oleoyl-[acyl-carrier protein]. Octadecanoyl-[acyl-carrier protein] + 2 Reduced ferredoxin + Oxygen + 2 H+ <=> Oleoyl-[acyl-carrier protein] + 2 Oxidized ferredoxin + 2 H2O (R03370, EC 1.14.19.2). Catalysed by acyl-[acyl-carrier protein] desaturase: desA (SAM23877_6369).
- Links Stearoyl-CoA and Oleoyl-CoA. Stearoyl-CoA + 2 Ferrocytochrome b5 + Oxygen + 2 H+ <=> Oleoyl-CoA + 2 Ferricytochrome b5 + 2 H2O (R02222, EC 1.14.19.1). Catalysed by stearoyl-CoA desaturase (Delta-9 desaturase): SAM23877_3178.

[Modules complete in this genome]
- beta-Oxidation, acyl-CoA synthesis (M00086)
- beta-Oxidation (M00087)
